The Consensus Genome-Scale Metabolic Model of Yeast (ModelSEED/ModelSEEDDatabase): Biotin metabolism
Organism: an organism or community that the file does not name
11 reactions and 8 genes.

1. acetyl-CoA carboxylase, reaction, EC 6.3.4.14
   acetyl-CoA + ATP + bicarbonate => ADP + H+ + malonyl-CoA + phosphate  (cytoplasm)
   Genes: COBRAProtein142 [BPL1] and COBRAProtein752 [ACC1]

2. adenosylmethionine-8-amino-7-oxononanoate transaminase, EC 2.6.1.62
   8-amino-7-oxononanoate + S-adenosyl-L-methionine <=> 7,8-diaminononanoate + S-adenosyl-4-methylthio-2-oxobutanoate  (cytoplasm)
   Genes: COBRAProtein760 [BIO3]

3. dethiobiotin synthase, EC 6.3.3.3
   7,8-diaminononanoate + ATP + carbon dioxide <=> ADP + dethiobiotin + 3 H+ + phosphate  (cytoplasm)
   Genes: COBRAProtein759 [BIO4]

4. biotin synthase, EC 2.8.1.6
   dethiobiotin + polysulphur <=> biotin + 2 H+  (cytoplasm)
   Genes: COBRAProtein383 [BIO2]

5. biotin-[acetyl-CoA-carboxylase] ligase, EC 6.3.4.-, 6.3.4.10, 6.3.4.11, 6.3.4.15, 6.3.4.9
   ATP + biotin + H+ => biotinyl-5'-AMP + diphosphate  (cytoplasm)
   Genes: COBRAProtein142 [BPL1]
   Evidence: PMID 9688262

6. B-ketoacyl-ACP synthase (acetoacetyl-ACP), EC 2.3.1.41
   acetyl-ACP + carboxyacetyl-ACP + H+ => carbon dioxide + ACP1 + acetoacetyl-ACP  (mitochondrion)
   Genes: COBRAProtein269 [CEM1] and COBRAProtein551 [ACP1]
   Evidence: PMID 8412701

7. 3-oxoacyl-ACP reductase (3-hydroxybutanoyl-ACP), EC 1.1.1.100
   H+ + NADPH + acetoacetyl-ACP => NADP(+) + 3-hydroxybutanoyl-ACP  (mitochondrion)
   Genes: COBRAProtein528 [OAR1]
   Evidence: PMID 9388293

8. B-ketoacyl-ACP synthase (3-oxo-hexanoyl-ACP), EC 2.3.1.41
   carboxyacetyl-ACP + H+ + butanoyl-ACP => carbon dioxide + ACP1 + 3-oxo-hexanoyl-ACP  (mitochondrion)
   Genes: COBRAProtein269 [CEM1] and COBRAProtein551 [ACP1]
   Evidence: PMID 8412701

9. 3-oxoacyl-ACP reductase (3-hydroxyhexanoyl-ACP), EC 1.1.1.100
   H+ + NADPH + 3-oxo-hexanoyl-ACP => NADP(+) + 3-hydroxyhexanoyl-ACP  (mitochondrion)
   Genes: COBRAProtein528 [OAR1]
   Evidence: PMID 9388293

10. B-ketoacyl-ACP synthase (3-oxo-octanoyl-ACP), EC 2.3.1.41
   carboxyacetyl-ACP + H+ + hexanoyl-ACP => carbon dioxide + ACP1 + 3-oxo-octanoyl-ACP  (mitochondrion)
   Genes: COBRAProtein269 [CEM1] and COBRAProtein551 [ACP1]
   Evidence: PMID 8412701

11. 3-oxoacyl-ACP reductase (3-hydroxyoctanoyl-ACP), EC 1.1.1.100
   H+ + NADPH + 3-oxo-octanoyl-ACP => NADP(+) + 3-hydroxyoctanoyl-ACP  (mitochondrion)
   Genes: COBRAProtein528 [OAR1]
   Evidence: PMID 9388293

Genes: COBRAProtein142, COBRAProtein752, COBRAProtein760, COBRAProtein383, COBRAProtein759, COBRAProtein269, COBRAProtein551, COBRAProtein528